Path2Models BMID000000141785: Starch and sucrose metabolism
Organism: Arthrobacter sp. (strain FB24)
32 reactions and 58 genes.
The model assigns no subsystems; reactions are grouped by the KEGG pathway of their KEGG reaction, so a group may be only a fragment of its pathway. Arrows are two-way because the pipeline did not curate directions.

- beta-D-fructofuranose 6-phosphate(2-) ⇌ alpha-D-glucose 6-phosphate(2-) in the intracellular. alpha-D-Glucose 6-phosphate ketol-isomerase (EC 5.3.1.9), encoded by Arth_1801 or Arth_2095 or MetaCyc_GHIF_1844_MONOMER or MetaCyc_GHIF_2139_MONOMER.
- alpha-D-glucose 6-phosphate(2-) ⇌ alpha-D-glucose 1-phosphate(2-) in the intracellular. alpha-D-Glucose 1-phosphate 1,6-phosphomutase (EC 5.4.2.10, 5.4.2.2, 5.4.2.5, 5.4.2.6, 5.4.2.8), encoded by Arth_0131 or MetaCyc_GHIF_1288_MONOMER or MetaCyc_GHIF_135_MONOMER.
- H(+) + diphosphate(3-) + UDP-D-glucose(2-) ⇌ H(+) + UTP (3-) + alpha-D-glucose 1-phosphate(2-) in the intracellular. UTP:alpha-D-glucose-1-phosphate uridylyltransferase (EC 2.7.7.9), encoded by Arth_2864 or Arth_3211 or MetaCyc_GHIF_2931_MONOMER or MetaCyc_GHIF_3282_MONOMER.
- H(+) + ATP + alpha-D-glucose 1-phosphate(2-) ⇌ diphosphate(3-) + ADP-D-glucose in the intracellular. ATP:alpha-D-glucose-1-phosphate adenylyltransferase (EC 2.7.7.27), encoded by Arth_2140 or MetaCyc_GHIF_2184_MONOMER.
- linear maltodextrin + ADP ⇌ ADP-D-glucose + linear maltodextrin in the intracellular. ADP-glucose:1,4-alpha-D-glucan 4-alpha-D-glucosyltransferase (EC 2.4.1.21), encoded by Arth_2141.
- linear maltodextrin ⇌ starch in the intracellular. 1,4-alpha-D-Glucan:1,4-alpha-D-glucan 6-alpha-D-(1,4-alpha-D-glucano)-transferase (EC 2.4.1.18), encoded by Arth_0739.
- starch ⇌ starch + H2O in the intracellular. 1,4-alpha-D-Glucan glucanohydrolase (EC 3.2.1.1), encoded by Arth_0738.
- linear maltodextrin + alpha-D-glucose 1-phosphate(2-) ⇌ starch + phosphate in the intracellular. 1,4-alpha-D-Glucan:orthophosphate alpha-D-glucosyltransferase (EC 2.4.1.1), encoded by Arth_0736.
- starch + H2O ⇌ starch + alpha-D-glucose in the intracellular. 1,4-alpha-D-Glucan glucohydrolase (EC 3.2.1.10, 3.2.1.3), encoded by Arth_0913.
- alpha,alpha-trehalose ⇌ starch in the intracellular. R09995, encoded by Arth_0733 or Arth_2907 or Arth_2908 or Arth_2909.
- H(+) + alpha-D-glucose 6-phosphate(2-) + ADP ⇌ ATP + alpha-D-glucose in the intracellular. ATP:alpha-D-glucose 6-phosphotransferase (EC 2.7.1.1, 2.7.1.2), encoded by Arth_0183 or Arth_0580 or Arth_1548 or Arth_1710 or Arth_1588.
- sucrose + H2O ⇌ beta-D-fructofuranose + alpha-D-glucose in the intracellular. sucrose alpha-glucohydrolase (EC 3.2.1.20, 3.2.1.21, 3.2.1.22, 3.2.1.26, 3.2.1.48), encoded by Arth_0412 or Arth_0743 or Arth_0747 or Arth_3038 or Arth_0403.
- H2O + D-glucoside ⇌ a primary alcohol + alpha-D-glucose in the intracellular. D-Glucoside glucohydrolase (EC 3.2.1.21), encoded by Arth_1839 or Arth_2977 or Arth_3149 or Arth_3445.
- maltose + H2O ⇌ 2 alpha-D-glucose in the intracellular. maltose glucohydrolase (EC 3.2.1.20), encoded by Arth_0412 or Arth_0743 or Arth_0747 or Arth_3038 or Arth_2153.
- H2O + isomaltose ⇌ D-glucopyranose + alpha-D-glucose in the intracellular. Isomaltose 6-alpha-D-glucanohydrolase (EC 3.2.1.10, 3.2.1.21), encoded by Arth_0913.
- H2O + alpha-D-glucose 6-phosphate(2-) ⇌ phosphate + alpha-D-glucose in the intracellular. alpha-D-Glucose 6-phosphate phosphohydrolase (EC 3.1.3.9), encoded by Arth_0183 or Arth_0580 or Arth_1548 or Arth_1588 or Arth_1710.
- maltose ⇌ D-glucopyranose + linear maltodextrin in the intracellular. 1,4-alpha-D-Glucan:1,4-alpha-D-glucan 4-alpha-D-glycosyltransferase (EC 2.4.1.25), encoded by Arth_2153 or Arth_0412 or Arth_0743 or Arth_0747 or Arth_3038.
- linear maltodextrin + phosphate ⇌ alpha-maltose 1-phosphate + linear maltodextrin in the intracellular. alpha-maltose 1-phosphate:(1->4)-alpha-D-glucan 4-alpha-D-maltosyltransferase (EC 2.4.99.16), encoded by Arth_0737.
- sucrose + Levan ⇌ D-glucopyranose + Levan in the intracellular. Sucrose:2,1-beta-D-fructan 1-beta-D-fructosyltransferase (EC 2.4.1.10), encoded by Arth_0405.
- H2O + Levan ⇌ Levan in the intracellular. 2,6-beta-D-Fructan fructanohydrolase (EC 3.2.1.65), encoded by Arth_0054 or Arth_0404 or Arth_0425 or Arth_3796.
- H(+) + alpha,alpha-trehalose + ADP ⇌ D-glucopyranose + ADP-D-glucose in the intracellular. ADP-glucose: D-glucose 1-alpha-D-glucosyltransferase (EC 2.4.1.245), encoded by MetaCyc_GHIF_756_MONOMER.
- H(+) + ADP + beta-D-fructofuranose 6-phosphate(2-) ⇌ beta-D-fructofuranose + ATP in the intracellular. ATP:D-fructose 6-phosphotransferase (EC 2.7.1.1, 2.7.1.4), encoded by Arth_0109 or Arth_0424 or Arth_3628.
- H2O + Sucrose 6-phosphate ⇌ beta-D-fructofuranose + alpha-D-glucose 6-phosphate(2-) in the intracellular. Sucrose 6-phosphate fructohydrolase (EC 3.2.1.26, 3.2.1.-), encoded by Arth_0403.
- H(+) + UDP + alpha,alpha-trehalose 6-phosphate(2-) ⇌ alpha-D-glucose 6-phosphate(2-) + UDP-D-glucose(2-) in the intracellular. UDPglucose:D-glucose-6-phosphate 1-alpha-D-glucosyltransferase (EC 2.4.1.15), encoded by Arth_0752 or MetaCyc_GHIF_773_MONOMER.
- H2O + UDP-D-glucose(2-) + 2 NAD(+) ⇌ 3 H(+) + 2 NADH(2-) + UDP-alpha-D-glucuronate(3-) in the intracellular. UDP-glucose:NAD+ 6-oxidoreductase (EC 1.1.1.22), encoded by Arth_1069 or Arth_3207 or MetaCyc_GHIF_1253_MONOMER or MetaCyc_GHIF_1095_MONOMER or MetaCyc_GHIF_3278_MONOMER.
- UDP + Cellulose ⇌ UDP-D-glucose(2-) + Cellulose in the intracellular. UDP-glucose:glycogen 4-alpha-D-glucosyltransferase (EC 2.4.1.12), encoded by Arth_0281.
- H2O + Cellulose ⇌ beta-D-glucose + Cellulose in the intracellular. 1,4-beta-D-Glucan glucohydrolase (EC 3.2.1.21), encoded by Arth_1839 or Arth_2977 or Arth_3149 or Arth_3445.
- H2O + cellobiose ⇌ 2 beta-D-glucose in the intracellular. cellobiose glucohydrolase (EC 3.2.1.21), encoded by Arth_1839 or Arth_2977 or Arth_3149 or Arth_3445.
- H(+) + diphosphate(3-) + CDP-D-glucose(2-) ⇌ H(+) + CTP(3-) + alpha-D-glucose 1-phosphate(2-) in the intracellular. CTP:alpha-D-glucose-1-phosphate cytidylyltransferase (EC 2.7.7.33), no gene assigned.
- H2O + alpha,alpha-trehalose 6-phosphate(2-) ⇌ alpha,alpha-trehalose + phosphate in the intracellular. Trehalose-6-phosphate phosphohydrolase (EC 3.1.3.12), encoded by Arth_0751 or MetaCyc_GHIF_772_MONOMER.
- alpha,alpha-trehalose ⇌ maltose in the intracellular. Maltose alpha-D-glucosylmutase (EC 5.4.99.16, 5.4.99.6), encoded by Arth_0738.
- beta-D-glucose 1-phosphate(2-) ⇌ beta-D-glucose 6-phosphate(2-) in the intracellular. beta-D-Glucose 1-phosphate 1,6-phosphomutase (EC 5.4.2.6), encoded by MetaCyc_GHIF_348_MONOMER.